# Inositol phosphate metabolism - Actinoalloteichus sp. AHMU CJ021
KEGG pathway acta00562
Organism: Actinoalloteichus sp. AHMU CJ021 (Prokaryotes > Bacteria > Actinomycetota > Actinoalloteichus)
The steps and any description are KEGG's general ones. This genome's genes are matched to them by orthology.
Only part of this genome's gene assignments is listed here.
Class: Metabolism > Carbohydrate metabolism

[Reactions]
- 3-Oxopropanoate => Acetyl-CoA. 3-Oxopropanoate + CoA + NAD+ <=> Acetyl-CoA + CO2 + NADH + H+ (R00705, EC 1.2.1.18, 1.2.1.27). Catalysed by malonate-semialdehyde dehydrogenase (acetylating) / methylmalonate-semialdehyde dehydrogenase: mmsA (C1701_00640).
- 3-Oxopropanoate => Acetyl-CoA. 3-Oxopropanoate + CoA + NADP+ <=> Acetyl-CoA + CO2 + NADPH + H+ (R00706, EC 1.2.1.18). Catalysed by malonate-semialdehyde dehydrogenase (acetylating) / methylmalonate-semialdehyde dehydrogenase: mmsA.
